Pentose phosphate pathway in an organism or community that the file does not name
Subsystem of CP014784 (sDiegoMart/coralme), a genome-scale metabolic model of an organism or community that the file does not name. It holds 10 reactions and 9 genes.
The model file names no subsystems; reactions are grouped by the subsystem or pathway that their identifiers have in BiGG, VMH, KEGG or MetaCyc, so a group may be only a fragment of its pathway.

reaction | equation | compartment | EC | gene rule | PMID
G6PI: Glucose 6 phosphate isomerase | D-Glucose 6-phosphate ⇌ Beta D glucose 6 phosphate | cytosol | 5.1.3.15, 5.3.1.9 | G_PA14_62620 | -
G6PBDH: Beta-D-Glucose-6-phosphate NADP+ 1-oxoreductase | NADP+ + Beta D glucose 6 phosphate → H+ + NADPH + 6-phospho-D-glucono-1,5-lactone | cytosol | 1.1.1.363, 1.1.1.49 | G_PA14_71800 | -
PGL: 6-phosphogluconolactonase | H2O + 6-phospho-D-glucono-1,5-lactone → H+ + 6-Phospho-D-gluconate | cytosol | 3.1.1.31 | G_PA14_23080 | -
EDD: 6-phosphogluconate dehydratase | 6-Phospho-D-gluconate → H2O + 2-Dehydro-3-deoxy-D-gluconate 6-phosphate | cytosol | 4.2.1.12 | G_PA14_22910 | -
EDA: 2-dehydro-3-deoxy-phosphogluconate aldolase | 2-Dehydro-3-deoxy-D-gluconate 6-phosphate → Pyruvate + Glyceraldehyde 3-phosphate | cytosol | 4.1.2.14, 4.1.2.55, 4.1.3.42 | G_PA14_23620 | -
TALA: Transaldolase | Glyceraldehyde 3-phosphate + Sedoheptulose 7-phosphate ⇌ D-Fructose 6-phosphate + D-Erythrose 4-phosphate | cytosol | 2.2.1.2 | G_PA14_27960 | -
TKT2: Transketolase | D-Erythrose 4-phosphate + D-Xylulose 5-phosphate ⇌ D-Fructose 6-phosphate + Glyceraldehyde 3-phosphate | cytosol | 2.2.1.1 | G_PA14_07130 | -
TKT1: Transketolase | Alpha-D-Ribose 5-phosphate + D-Xylulose 5-phosphate ⇌ Glyceraldehyde 3-phosphate + Sedoheptulose 7-phosphate | cytosol | 2.2.1.1 | G_PA14_07130 | -
RPI: Ribose-5-phosphate isomerase | Alpha-D-Ribose 5-phosphate ⇌ D-Ribulose 5-phosphate | cytosol | 5.3.1.6 | G_PA14_04310 | -
RPE: Ribulose 5-phosphate 3-epimerase | D-Ribulose 5-phosphate ⇌ D-Xylulose 5-phosphate | cytosol | 5.1.3.1 | G_PA14_07910 | -